AGORA2 Salmonella enterica subsp enterica serovar Agona str 38 O 03: Fatty acid synthesis
Organism: Salmonella enterica subsp enterica serovar Agona str 38 O 03
131 reactions and 11 genes.

- 2-methylpropionyl-ACP,isobutyryl-ACP + H+ + Malonyl-[acyl-carrier protein] -> 4-methyl-3-oxo-pentanoyl-ACP + acyl carrier protein + CO2 in the cytosol. 2-methylpropionyl-ACPmalonyl-[acyl-carrier-protein] C-acyltransferase (decarboxylating) (EC 2.3.1.41), encoded by SA38_RS17665 and SA38_RS17645.
- 4-methyl-3-oxo-pentanoyl-ACP + H+ + NADPH <-> 4-methyl-3-hydroxy-pentanoyl-ACP + NADP+ in the cytosol. 4-methyl-3-oxo-pentanoyl-ACPNADP+ oxidoreductase (EC 1.1.1.100), encoded by SA38_RS17655.
- 3-methylbutanoyl-ACP,isovaleryl-ACP + H+ + Malonyl-[acyl-carrier protein] -> 5-methyl-3-oxo-hexanoyl-ACP + acyl carrier protein + CO2 in the cytosol. 3-methylbutanoyl-ACPmalonyl-[acyl-carrier-protein] C-acyltransferase (decarboxylating) (EC 2.3.1.41), encoded by SA38_RS17645 and SA38_RS17665.
- 5-methyl-3-oxo-hexanoyl-ACP + H+ + NADPH <-> 5-methyl-3-hydroxy-hexanoyl-ACP + NADP+ in the cytosol. 5-methyl-3-oxo-hexanoyl-ACPNADP+ oxidoreductase (EC 1.1.1.100), encoded by SA38_RS17655.
- 5-methyl-3-hydroxy-hexanoyl-ACP -> 5-methyl-trans-hex-2-enoyl-ACP + H2O in the cytosol. 5-methyl-3-hydroxy-hexanoyl-ACP hydro-lyase (EC 4.2.1.59), no gene assigned.
- 5-methyl-trans-hex-2-enoyl-ACP + H+ + NADH -> 5-methyl-hexanoyl-ACP + NAD+ in the cytosol. 5-methyl-trans-hex-2-enoyl-ACPNAD+ oxidoreductase (A-specific) (EC 1.3.1.9), encoded by SA38_RS15650.
- 5-methyl-hexanoyl-ACP + H+ + Malonyl-[acyl-carrier protein] -> 7-methyl-3-oxo-octanoyl-ACP + acyl carrier protein + CO2 in the cytosol. 5-methyl-hexanoyl-ACPmalonyl-[acyl-carrier-protein] C-acyltransferase (decarboxylating) (EC 2.3.1.41), encoded by SA38_RS17665 and SA38_RS17645.
- 7-methyl-3-oxo-octanoyl-ACP + H+ + NADPH <-> 7-methyl-3-hydroxy-octanoyl-ACP + NADP+ in the cytosol. 7-methyl-3-oxo-octanoyl-ACPNADP+ oxidoreductase (EC 1.1.1.100), encoded by SA38_RS17655.
- 7-methyl-3-hydroxy-octanoyl-ACP -> 7-methyl-trans-oct-2-enoyl-ACP + H2O in the cytosol. 7-methyl-3-hydroxy-octanoyl-ACP hydro-lyase (EC 4.2.1.59), no gene assigned.
- 7-methyl-trans-oct-2-enoyl-ACP + H+ + NADH -> 7-methyl-octanoyl-ACP + NAD+ in the cytosol. 7-methyl-trans-oct-2-enoyl-ACPNAD+ oxidoreductase (A-specific) (EC 1.3.1.9), encoded by SA38_RS15650.
- 7-methyl-octanoyl-ACP + H+ + Malonyl-[acyl-carrier protein] -> 9-methyl-3-oxo-decanoyl-ACP + acyl carrier protein + CO2 in the cytosol. 7-methyl-octanoyl-ACPmalonyl-[acyl-carrier-protein] C-acyltransferase (decarboxylating) (EC 2.3.1.41), encoded by SA38_RS17645 and SA38_RS17665.
- 9-methyl-3-oxo-decanoyl-ACP + H+ + NADPH <-> 9-methyl-3-hydroxy-decanoyl-ACP + NADP+ in the cytosol. 9-methyl-3-oxo-decanoyl-ACPNADP+ oxidoreductase (EC 1.1.1.100), encoded by SA38_RS17655.
- 9-methyl-3-hydroxy-decanoyl-ACP -> 9-methyl-trans-dec-2-enoyl-ACP + H2O in the cytosol. 9-methyl-3-hydroxy-decanoyl-ACP hydro-lyase (EC 4.2.1.59), no gene assigned.
- 9-methyl-trans-dec-2-enoyl-ACP + H+ + NADH -> 9-methyl-decanoyl-ACP + NAD+ in the cytosol. 9-methyl-trans-dec-2-enoyl-ACPNAD+ oxidoreductase (A-specific) (EC 1.3.1.9), encoded by SA38_RS15650.
- 9-methyl-decanoyl-ACP + H+ + Malonyl-[acyl-carrier protein] -> 11-methyl-3-oxo-dodecanoyl-ACP + acyl carrier protein + CO2 in the cytosol. 9-methyl-decanoyl-ACPmalonyl-[acyl-carrier-protein] C-acyltransferase (decarboxylating) (EC 2.3.1.41), encoded by SA38_RS17645 and SA38_RS17665.
- 11-methyl-3-oxo-dodecanoyl-ACP + H+ + NADPH <-> 11-methyl-3-hydroxy-dodecanoyl-ACP + NADP+ in the cytosol. 11-methyl-3-oxo-dodecanoyl-ACPNADP+ oxidoreductase (EC 1.1.1.100), encoded by SA38_RS17655.
- 11-methyl-3-hydroxy-dodecanoyl-ACP -> 11-methyl-trans-dodec-2-enoyl-ACP + H2O in the cytosol. 11-methyl-3-hydroxy-dodecanoyl-ACP hydro-lyase (EC 4.2.1.59), no gene assigned.
- 11-methyl-trans-dodec-2-enoyl-ACP + H+ + NADH -> 11-methyl-dodecanoyl-ACP + NAD+ in the cytosol. 11-methyl-trans-dodec-2-enoyl-ACPNAD+ oxidoreductase (A-specific) (EC 1.3.1.9), encoded by SA38_RS15650.
- 11-methyl-dodecanoyl-ACP + H+ + Malonyl-[acyl-carrier protein] -> 13-methyl-3-oxo-tetra-decanoyl-ACP + acyl carrier protein + CO2 in the cytosol. 11-methyl-dodecanoyl-ACPmalonyl-[acyl-carrier-protein] C-acyltransferase (decarboxylating) (EC 2.3.1.41), encoded by SA38_RS17665 and SA38_RS17645.
- 13-methyl-3-oxo-tetra-decanoyl-ACP + H+ + NADPH <-> 13-methyl-3-hydroxy-tetra-decanoyl-ACP + NADP+ in the cytosol. 13-methyl-3-oxo-tetra-decanoyl-ACPNADP+ oxidoreductase (EC 1.1.1.100), encoded by SA38_RS17655.
- 13-methyl-3-hydroxy-tetra-decanoyl-ACP -> 13-methyl-trans-tetra-dec-2-enoyl-ACP + H2O in the cytosol. 13-methyl-3-hydroxy-tetra-decanoyl-ACP hydro-lyase (EC 4.2.1.59), no gene assigned.
- 13-methyl-trans-tetra-dec-2-enoyl-ACP + H+ + NADH -> 13-methyl-tetra-decanoyl-ACP + NAD+ in the cytosol. 13-methyl-trans-tetra-dec-2-enoyl-ACPNAD+ oxidoreductase (A-specific) (EC 1.3.1.9), encoded by SA38_RS15650.
- 13-methyl-tetra-decanoyl-ACP + H+ + Malonyl-[acyl-carrier protein] -> 15-methyl-3-oxo-hexa-decanoyl-ACP + acyl carrier protein + CO2 in the cytosol. 13-methyl-tetra-decanoyl-ACPmalonyl-[acyl-carrier-protein] C-acyltransferase (decarboxylating) (EC 2.3.1.41), encoded by SA38_RS17645 and SA38_RS17665.
- 15-methyl-3-oxo-hexa-decanoyl-ACP + H+ + NADPH <-> 15-methyl-3-hydroxy-hexa-decanoyl-ACP + NADP+ in the cytosol. 15-methyl-3-oxo-hexa-decanoyl-ACPNADP+ oxidoreductase (EC 1.1.1.100), encoded by SA38_RS17655.
- 15-methyl-3-hydroxy-hexa-decanoyl-ACP -> 15-methyl-trans-hexa-dec-2-enoyl-ACP + H2O in the cytosol. 15-methyl-3-hydroxy-hexa-decanoyl-ACP hydro-lyase (EC 4.2.1.59), no gene assigned.
- 15-methyl-trans-hexa-dec-2-enoyl-ACP + H+ + NADH -> 15-methyl-hexa-decanoyl-ACP + NAD+ in the cytosol. 15-methyl-trans-hexa-dec-2-enoyl-ACPNAD+ oxidoreductase (A-specific) (EC 1.3.1.9), encoded by SA38_RS15650.
- 2-methylbutanoyl-ACP,2-methylbutyryl-ACP + H+ + Malonyl-[acyl-carrier protein] -> 4-methyl-3-oxo-hexanoyl-ACP + acyl carrier protein + CO2 in the cytosol. 4-methyl-3-oxo-hexanoyl-ACPmalonyl-[acyl-carrier-protein] C-acyltransferase (decarboxylating) (EC 2.3.1.41), encoded by SA38_RS17645 and SA38_RS17665.
- 4-methyl-3-oxo-hexanoyl-ACP + H+ + NADPH <-> 4-methyl-3-hydroxy-hexanoyl-ACP + NADP+ in the cytosol. 4-methyl-3-oxo-hexanoyl-ACPNADP+ oxidoreductase (EC 1.1.1.100), encoded by SA38_RS17655.
- 4-methyl-3-hydroxy-hexanoyl-ACP -> 4-methyl-trans-hex-2-enoyl-ACP + H2O in the cytosol. 4-methyl-3-hydroxy-hexanoyl-ACP hydro-lyase (EC 4.2.1.59), no gene assigned.
- 4-methyl-trans-hex-2-enoyl-ACP + H+ + NADH -> 4-methyl-hexanoyl-ACP + NAD+ in the cytosol. 4-methyl-trans-hex-2-enoyl-ACPNAD+ oxidoreductase (A-specific) (EC 1.3.1.9), encoded by SA38_RS15650.
- 4-methyl-hexanoyl-ACP + H+ + Malonyl-[acyl-carrier protein] -> 6-methyl-3-oxo-octanoyl-ACP + acyl carrier protein + CO2 in the cytosol. 4-methyl-hexanoyl-ACPmalonyl-[acyl-carrier-protein] C-acyltransferase (decarboxylating) (EC 2.3.1.41), encoded by SA38_RS17645 and SA38_RS17665.
- 6-methyl-3-oxo-octanoyl-ACP + H+ + NADPH <-> 6-methyl-3-hydroxy-octanoyl-ACP + NADP+ in the cytosol. 6-methyl-3-oxo-octanoyl-ACPNADP+ oxidoreductase (EC 1.1.1.100), encoded by SA38_RS17655.
- 6-methyl-3-hydroxy-octanoyl-ACP -> 6-methyl-trans-oct-2-enoyl-ACP + H2O in the cytosol. 6-methyl-3-hydroxy-octanoyl-ACP hydro-lyase (EC 4.2.1.59), no gene assigned.
- 6-methyl-trans-oct-2-enoyl-ACP + H+ + NADH -> 6-methyl-octanoyl-ACP + NAD+ in the cytosol. 6-methyl-trans-oct-2-enoyl-ACPNAD+ oxidoreductase (A-specific) (EC 1.3.1.9), encoded by SA38_RS15650.
- 6-methyl-octanoyl-ACP + H+ + Malonyl-[acyl-carrier protein] -> 8-methyl-3-oxo-decanoyl-ACP + acyl carrier protein + CO2 in the cytosol. 6-methyl-octanoyl-ACPmalonyl-[acyl-carrier-protein] C-acyltransferase (decarboxylating) (EC 2.3.1.41), encoded by SA38_RS17645 and SA38_RS17665.
- 8-methyl-3-oxo-decanoyl-ACP + H+ + NADPH <-> 8-methyl-3-hydroxy-decanoyl-ACP + NADP+ in the cytosol. 8-methyl-3-oxo-decanoyl-ACPNADP+ oxidoreductase (EC 1.1.1.100), encoded by SA38_RS17655.
- 8-methyl-3-hydroxy-decanoyl-ACP -> 8-methyl-trans-dec-2-enoyl-ACP + H2O in the cytosol. 8-methyl-3-hydroxy-decanoyl-ACP hydro-lyase (EC 4.2.1.59), no gene assigned.
- 8-methyl-trans-dec-2-enoyl-ACP + H+ + NADH -> 8-methyl-decanoyl-ACP + NAD+ in the cytosol. 8-methyl-trans-dec-2-enoyl-ACPNAD+ oxidoreductase (A-specific) (EC 1.3.1.9), encoded by SA38_RS15650.
- 8-methyl-decanoyl-ACP + H+ + Malonyl-[acyl-carrier protein] -> 10-methyl-3-oxo-dodecanoyl-ACP + acyl carrier protein + CO2 in the cytosol. 8-methyl-decanoyl-ACPmalonyl-[acyl-carrier-protein] C-acyltransferase (decarboxylating) (EC 2.3.1.41), encoded by SA38_RS17665 and SA38_RS17645.
- 10-methyl-3-oxo-dodecanoyl-ACP + H+ + NADPH <-> 10-methyl-3-hydroxy-dodecanoyl-ACP + NADP+ in the cytosol. 10-methyl-3-oxo-dodecanoyl-ACPNADP+ oxidoreductase (EC 1.1.1.100), encoded by SA38_RS17655.
- 10-methyl-3-hydroxy-dodecanoyl-ACP -> 10-methyl-trans-dodec-2-enoyl-ACP + H2O in the cytosol. 10-methyl-3-hydroxy-dodecanoyl-ACP hydro-lyase (EC 4.2.1.59), no gene assigned.
- 10-methyl-trans-dodec-2-enoyl-ACP + H+ + NADH -> 10-methyl-dodecanoyl-ACP + NAD+ in the cytosol. 10-methyl-trans-dodec-2-enoyl-ACPNAD+ oxidoreductase (A-specific) (EC 1.3.1.9), encoded by SA38_RS15650.
- 10-methyl-dodecanoyl-ACP + H+ + Malonyl-[acyl-carrier protein] -> 12-methyl-3-oxo-tetra-decanoyl-ACP + acyl carrier protein + CO2 in the cytosol. 10-methyl-dodecanoyl-ACPmalonyl-[acyl-carrier-protein] C-acyltransferase (decarboxylating) (EC 2.3.1.41), encoded by SA38_RS17645 and SA38_RS17665.
- 12-methyl-3-oxo-tetra-decanoyl-ACP + H+ + NADPH <-> 12-methyl-3-hydroxy-tetra-decanoyl-ACP + NADP+ in the cytosol. 12-methyl-3-oxo-tetra-decanoyl-ACPNADP+ oxidoreductase (EC 1.1.1.100), encoded by SA38_RS17655.
- 12-methyl-3-hydroxy-tetra-decanoyl-ACP -> 12-methyl-trans-tetra-dec-2-enoyl-ACP + H2O in the cytosol. 12-methyl-3-hydroxy-tetra-decanoyl-ACP hydro-lyase (EC 4.2.1.59), no gene assigned.
- 12-methyl-trans-tetra-dec-2-enoyl-ACP + H+ + NADH -> 12-methyl-tetra-decanoyl-ACP + NAD+ in the cytosol. 12-methyl-trans-tetra-dec-2-enoyl-ACPNAD+ oxidoreductase (A-specific) (EC 1.3.1.9), encoded by SA38_RS15650.
- 12-methyl-tetra-decanoyl-ACP + H+ + Malonyl-[acyl-carrier protein] -> 14-methyl-3-oxo-hexa-decanoyl-ACP + acyl carrier protein + CO2 in the cytosol. 12-methyl-tetra-decanoyl-ACPmalonyl-[acyl-carrier-protein] C-acyltransferase (decarboxylating) (EC 2.3.1.41), encoded by SA38_RS17645 and SA38_RS17665.
- 14-methyl-3-oxo-hexa-decanoyl-ACP + H+ + NADPH <-> 14-methyl-3-hydroxy-hexa-decanoyl-ACP + NADP+ in the cytosol. 14-methyl-3-oxo-hexa-decanoyl-ACPNADP+ oxidoreductase (EC 1.1.1.100), encoded by SA38_RS17655.
- 14-methyl-3-hydroxy-hexa-decanoyl-ACP -> 14-methyl-trans-hexa-dec-2-enoyl-ACP + H2O in the cytosol. 14-methyl-3-hydroxy-hexa-decanoyl-ACP hydro-lyase (EC 4.2.1.59), no gene assigned.
- 14-methyl-trans-hexa-dec-2-enoyl-ACP + H+ + NADH -> 14-methyl-hexa-decanoyl-ACP + NAD+ in the cytosol. 14-methyl-trans-hexa-dec-2-enoyl-ACPNAD+ oxidoreductase (A-specific) (EC 1.3.1.9), encoded by SA38_RS15650.
- 10-methyl-trans-undec-2-enoyl-ACP + H+ + NADH -> 10-methyl-undecanoyl-ACP + NAD+ in the cytosol. 10-methyl-trans-undec-2-enoyl-ACPNAD+ oxidoreductase (A-specific) (EC 1.3.1.9), encoded by SA38_RS15650.
- 10-methyl-undecanoyl-ACP + H+ + Malonyl-[acyl-carrier protein] -> 12-methyl-3-oxo-tridecanoyl-ACP + acyl carrier protein + CO2 in the cytosol. 10-methyl-undecanoyl-ACPmalonyl-[acyl-carrier-protein] C-acyltransferase (decarboxylating) (EC 2.3.1.41), encoded by SA38_RS17645 and SA38_RS17665.
- 12-methyl-3-oxo-tridecanoyl-ACP + H+ + NADPH <-> 12-methyl-3-hydroxy-tridecanoyl-ACP + NADP+ in the cytosol. 12-methyl-3-oxo-tridecanoyl-ACPNADP+ oxidoreductase (EC 1.1.1.100), encoded by SA38_RS17655.
- 12-methyl-trans-tridec-2-enoyl-ACP + H+ + NADH -> 12-methyl-tridecanoyl-ACP + NAD+ in the cytosol. 12-methyl-trans-tridec-2-enoyl-ACPNAD+ oxidoreductase (A-specific) (EC 1.3.1.9), encoded by SA38_RS15650.
- 12-methyl-tridecanoyl-ACP + H+ + Malonyl-[acyl-carrier protein] -> 14-methyl-3-oxo-pentadecanoyl-ACP + acyl carrier protein + CO2 in the cytosol. 12-methyl-tridecanoyl-ACPmalonyl-[acyl-carrier-protein] C-acyltransferase (decarboxylating) (EC 2.3.1.41), encoded by SA38_RS17645 and SA38_RS17665.
- 14-methyl-3-oxo-pentadecanoyl-ACP + H+ + NADPH <-> 14-methyl-3-hydroxy-pentadecanoyl-ACP + NADP+ in the cytosol. 14-methyl-3-oxo-pentadecanoyl-ACPNADP+ oxidoreductase (EC 1.1.1.100), encoded by SA38_RS17655.
- 14-methyl-trans-pentadec-2-enoyl-ACP + H+ + NADH -> 14-methyl-pentadecanoyl-ACP + NAD+ in the cytosol. 14-methyl-trans-pentadec-2-enoyl-ACPNAD+ oxidoreductase (A-specific) (EC 1.3.1.9), encoded by SA38_RS15650.
- 4-methyl-trans-pent-2-enoyl-ACP + H+ + NADH -> 4-methyl-pentanoyl-ACP + NAD+ in the cytosol. 4-methyl-trans-pent-2-enoyl-ACPNAD+ oxidoreductase (A-specific) (EC 1.3.1.9), encoded by SA38_RS15650.
- 4-methyl-pentanoyl-ACP + H+ + Malonyl-[acyl-carrier protein] -> 6-methyl-3-oxo-heptanoyl-ACP + acyl carrier protein + CO2 in the cytosol. 4-methyl-pentanoyl-ACPmalonyl-[acyl-carrier-protein] C-acyltransferase (decarboxylating) (EC 2.3.1.41), encoded by SA38_RS17645 and SA38_RS17665.
- 6-methyl-3-oxo-heptanoyl-ACP + H+ + NADPH <-> 6-methyl-3-hydroxy-heptanoyl-ACP + NADP+ in the cytosol. 6-methyl-3-oxo-heptanoyl-ACPNADP+ oxidoreductase (EC 1.1.1.100), encoded by SA38_RS17655.
- 6-methyl-trans-hept-2-enoyl-ACP + H+ + NADH -> 6-methyl-heptanoyl-ACP + NAD+ in the cytosol. 6-methyl-trans-hept-2-enoyl-ACPNAD+ oxidoreductase (A-specific) (EC 1.3.1.9), encoded by SA38_RS15650.
- 6-methyl-heptanoyl-ACP + H+ + Malonyl-[acyl-carrier protein] -> 8-methyl-3-oxo-nonanoyl-ACP + acyl carrier protein + CO2 in the cytosol. 6-methyl-heptanoyl-ACPmalonyl-[acyl-carrier-protein] C-acyltransferase (decarboxylating) (EC 2.3.1.41), encoded by SA38_RS17665 and SA38_RS17645.
- 8-methyl-3-oxo-nonanoyl-ACP + H+ + NADPH <-> 8-methyl-3-hydroxy-nonanoyl-ACP + NADP+ in the cytosol. 8-methyl-3-oxo-nonanoyl-ACPNADP+ oxidoreductase (EC 1.1.1.100), encoded by SA38_RS17655.
- 8-methyl-trans-non-2-enoyl-ACP + H+ + NADH -> 8-methyl-nonanoyl-ACP + NAD+ in the cytosol. 8-methyl-trans-non-2-enoyl-ACPNAD+ oxidoreductase (A-specific) (EC 1.3.1.9), encoded by SA38_RS15650.
- 8-methyl-nonanoyl-ACP + H+ + Malonyl-[acyl-carrier protein] -> 10-methyl-3-oxo-undecanoyl-ACP + acyl carrier protein + CO2 in the cytosol. 8-methyl-nonanoyl-ACPmalonyl-[acyl-carrier-protein] C-acyltransferase (decarboxylating) (EC 2.3.1.41), encoded by SA38_RS17665 and SA38_RS17645.
- 10-methyl-3-oxo-undecanoyl-ACP + H+ + NADPH <-> 10-methyl-3-hydroxy-undecanoyl-ACP + NADP+ in the cytosol. 10-methyl-3-oxo-undecanoyl-ACPNADP+ oxidoreductase (EC 1.1.1.100), encoded by SA38_RS17655.
- 2-Methylprop-2-enoyl-CoA + H2O -> (S)-3-Hydroxyisobutyryl-CoA in the cytosol. 3-hydroxyacyl-CoA dehydratase (3-hydroxyisobutyryl-CoA) (EC 4.2.1.17), encoded by SA38_RS08005 or SA38_RS21580.
- 2-methylcrotonoyl-CoA(4-) + H2O <-> (2S,3S)-3-hydroxy-2-methylbutanoyl-CoA(4-) in the cytosol. 2-Methylprop-2-enoyl-CoA (2-Methylbut-2-enoyl-CoA) (EC 4.2.1.17), encoded by SA38_RS08005 or SA38_RS21580.
- (2S,3S)-3-hydroxy-2-methylbutanoyl-CoA(4-) + NAD+ <-> 2-methylacetoacetyl-CoA(4-) + H+ + NADH in the cytosol. 3-hydroxyacyl-CoA dehydrogenase (2-Methylacetoacetyl-CoA) (EC 1.1.1.35), encoded by (unknown gene and (SA38_RS21580 or SA38_RS08005)) or (SA38_RS08005 or SA38_RS21580).
- ATP + CoA + tetradecanoate (n-C14:0) -> AMP + Diphosphate + Tetradecanoyl-CoA (n-C14:0CoA) in the cytosol. Fatty-Acid- Coenzyme A Ligase (Tetradecanoate) (EC 6.2.1.3), encoded by WP_001532413.1 or SA38_RS22325.
- ATP + CoA + Hexadecanoate (n-C16:0) -> AMP + Palmitoyl-CoA (n-C16:0CoA) + Diphosphate in the cytosol. C160 Fatty Acid Activation (EC 6.2.1.3), encoded by WP_001532413.1 or SA38_RS22325.
- ATP + CoA + Hexadecenoate (n-C16:1) <-> AMP + Hexadecenoyl-CoA (n-C16:1CoA) + Diphosphate in the cytosol. Fatty-Acid- Coenzyme A Ligase (Hexadecenoate), encoded by SA38_RS22325 or WP_001532413.1.
- ATP + CoA + octadecanoate (n-C18:0) -> AMP + Diphosphate + Stearoyl-CoA (n-C18:0CoA) in the cytosol. C180 Fatty Acid Activation (EC 6.2.1.3), encoded by SA38_RS22325 or WP_001532413.1.
- ATP + CoA + octadecenoate (n-C18:1) -> AMP + Octadecenoyl-CoA (n-C18:1CoA) + Diphosphate in the cytosol. C181 Fatty Acid Activation (EC 6.2.1.3), encoded by WP_001532413.1 or SA38_RS22325.
- ATP + CoA + Fatty acid (Anteiso-C15:0) <-> fa4coa,Anteiso-C15:0 CoA Anteisopentadecanoyl-CoA + AMP + Diphosphate in the cytosol. fatty-acid--CoA ligase (ANTEISO15) (EC 6.2.1.3), encoded by SA38_RS22325 or WP_001532413.1.
- ATP + CoA + Fatty acid (Anteiso-C17:0) <-> fa12coa,Anteiso-C17:0 CoA Anteisoheptadecanoyl-CoA + AMP + Diphosphate in the cytosol. fatty-acid--CoA ligase (ANTEISO17) (EC 6.2.1.3), encoded by SA38_RS22325 or WP_001532413.1.
- ATP + CoA + Fatty acid (Iso-C14:0) <-> AMP + fa1coa,Iso-C14:0 CoA Isotetradecanoyl-CoA + Diphosphate in the cytosol. fatty-acid--CoA ligase (ISO14) (EC 6.2.1.3), encoded by SA38_RS22325 or WP_001532413.1.
- ATP + CoA + Fatty acid (Iso-C15:0) <-> AMP + fa3coa,Iso-C15:0 CoA Isopentadecanoyl-CoA + Diphosphate in the cytosol. fatty-acid--CoA ligase (ISO15) (EC 6.2.1.3), encoded by WP_001532413.1 or SA38_RS22325.
- ATP + CoA + Fatty acid (iso-C16:0) <-> AMP + fa6coa,Iso-C16:0 CoA Isohexadecanoyl-CoA + Diphosphate in the cytosol. fatty-acid--CoA ligase (ISO16) (EC 6.2.1.3), encoded by SA38_RS22325 or WP_001532413.1.
- ATP + CoA + Fatty acid (Iso-C17:0) <-> AMP + fa11coa, Iso-C17:0 CoA Isoheptadecanoyl-CoA + Diphosphate in the cytosol. fatty-acid--CoA ligase (ISO17) (EC 6.2.1.3), encoded by SA38_RS22325 or WP_001532413.1.
- Acetoacetyl-CoA + H+ + NADH <-> (S)-3-hydroxybutanoyl-CoA(4-) + NAD+ in the cytosol. 3-hydroxyacyl-CoA dehydrogenase (acetoacetyl-CoA) (EC 1.1.1.35), encoded by (unknown gene and (SA38_RS08005 or SA38_RS21580)) or (SA38_RS21580 or SA38_RS08005).
- (S)-3-hydroxybutanoyl-CoA(4-) <-> crotonoyl-CoA(4-) + H2O in the cytosol. 3-hydroxyacyl-CoA dehydratase (3-hydroxybutanoyl-CoA) (EC 4.2.1.17), encoded by SA38_RS21580 or SA38_RS08005.
- 3-Oxohexanoyl-CoA + H+ + NADH <-> (S)-3-Hydroxyhexanoyl-CoA + NAD+ in the cytosol. 3-hydroxyacyl-CoA dehydrogenase (3-oxohexanoyl-CoA) (EC 1.1.1.35), encoded by ((SA38_RS21580 or SA38_RS08005) and unknown gene) or (SA38_RS08005 or SA38_RS21580).
- 3-Oxooctanoyl-CoA + H+ + NADH <-> (S)-3-Hydroxyoctanoyl-CoA + NAD+ in the cytosol. 3-hydroxyacyl-CoA dehydrogenase (3-oxooctanoyl-CoA) (EC 1.1.1.35), encoded by (unknown gene and (SA38_RS08005 or SA38_RS21580)) or (SA38_RS08005 or SA38_RS21580).
- (S)-3-Hydroxyoctanoyl-CoA <-> H2O + trans-Oct-2-enoyl-CoA in the cytosol. 3-hydroxyacyl-CoA dehydratase (3-hydroxyoctanoyl-CoA) (EC 4.2.1.17), encoded by SA38_RS08005 or SA38_RS21580.
- 3-Oxodecanoyl-CoA + H+ + NADH <-> (S)-3-Hydroxydecanoyl-CoA + NAD+ in the cytosol. 3-hydroxyacyl-CoA dehydrogenase (3-oxodecanoyl-CoA) (EC 1.1.1.35), encoded by (unknown gene and (SA38_RS21580 or SA38_RS08005)) or (SA38_RS08005 or SA38_RS21580).
- (S)-3-Hydroxydecanoyl-CoA <-> trans-Dec-2-enoyl-CoA + H2O in the cytosol. 3-hydroxyacyl-CoA dehydratase (3-hydroxydecanoyl-CoA) (EC 4.2.1.17), encoded by SA38_RS21580 or SA38_RS08005.
- 3-Oxododecanoyl-CoA + H+ + NADH <-> (S)-3-Hydroxydodecanoyl-CoA + NAD+ in the cytosol. 3-hydroxyacyl-CoA dehydrogenase (3-oxododecanoyl-CoA) (EC 1.1.1.35), encoded by (unknown gene and (SA38_RS21580 or SA38_RS08005)) or (SA38_RS08005 or SA38_RS21580).
- (S)-3-Hydroxydodecanoyl-CoA <-> trans-Dodec-2-enoyl-CoA + H2O in the cytosol. 3-hydroxyacyl-CoA dehydratase (3-hydroxydodecanoyl-CoA) (EC 4.2.1.17), encoded by SA38_RS08005 or SA38_RS21580.
- 3-Oxotetradecanoyl-CoA + H+ + NADH <-> (S)-3-Hydroxytetradecanoyl-CoA + NAD+ in the cytosol. 3-hydroxyacyl-CoA dehydrogenase (3-oxotetradecanoyl-CoA) (EC 1.1.1.35), encoded by ((SA38_RS08005 or SA38_RS21580) and unknown gene) or (SA38_RS08005 or SA38_RS21580).
- (S)-3-Hydroxytetradecanoyl-CoA <-> H2O + trans-Tetradec-2-enoyl-CoA in the cytosol. 3-hydroxyacyl-CoA dehydratase (3-hydroxytetradecanoyl-CoA) (EC 4.2.1.17), encoded by SA38_RS08005 or SA38_RS21580.
- 3-oxopalmitoyl-CoA(4-) + H+ + NADH <-> (S)-3-Hydroxyhexadecanoyl-CoA + NAD+ in the cytosol. 3-hydroxyacyl-CoA dehydrogenase (3-oxohexadecanoyl-CoA) (EC 1.1.1.35), encoded by (unknown gene and (SA38_RS21580 or SA38_RS08005)) or (SA38_RS21580 or SA38_RS08005).
- (S)-3-Hydroxyhexadecanoyl-CoA <-> H2O + trans-Hexadec-2-enoyl-CoA in the cytosol. 3-hydroxyacyl-CoA dehydratase (3-hydroxyhexadecanoyl-CoA) (EC 4.2.1.17), encoded by SA38_RS21580 or SA38_RS08005.
- (3S)-3-Hydroxyadipyl-CoA + NAD+ -> H+ + NADH + 3-Oxoadipyl-CoA in the cytosol. 3-hydroxyadipyl-CoA dehydrogenase (NADH) (EC 1.1.1.35), encoded by (unknown gene and (SA38_RS08005 or SA38_RS21580)) or (SA38_RS08005 or SA38_RS21580).
- Acetyl-ACP + H+ + Malonyl-[acyl-carrier protein] -> acyl carrier protein + Acetoacetyl-ACP + CO2 in the cytosol. beta-ketoacyl-ACP synthase (EC 2.3.1.41), encoded by (SA38_RS17645 and SA38_RS17665) or SA38_RS08050.
- Acetoacetyl-ACP + H+ + NADPH <-> (3R)-3-Hydroxyacyl-[acyl-carrier protein] + NADP+ in the cytosol. 3-oxoacyl-[acyl-carrier-protein] reductase (n-C4:0) (EC 1.1.1.100), encoded by SA38_RS17655.
- (3R)-3-Hydroxyacyl-[acyl-carrier protein] -> But-2-enoyl-[acyl-carrier protein] + H2O in the cytosol. 3-hydroxyacyl-[acyl-carrier-protein] dehydratase (n-C4:0) (EC 4.2.1.59), no gene assigned.
- But-2-enoyl-[acyl-carrier protein] + H+ + NADH -> Butyryl-ACP (n-C4:0ACP) + NAD+ in the cytosol. enoyl-[acyl-carrier-protein] reductase (NADH) (n-C4:0) (EC 1.3.1.9), encoded by SA38_RS15650.
- Butyryl-ACP (n-C4:0ACP) + H+ + Malonyl-[acyl-carrier protein] -> 3-Oxohexanoyl-[acyl-carrier protein] + acyl carrier protein + CO2 in the cytosol. 3-oxoacyl-[acyl-carrier-protein] synthase (n-C6:0) (EC 2.3.1.41), encoded by (SA38_RS17645 and SA38_RS17665) or SA38_RS08050.
- 3-Oxohexanoyl-[acyl-carrier protein] + H+ + NADPH <-> (R)-3-Hydroxyhexanoyl-[acyl-carrier protein] + NADP+ in the cytosol. 3-oxoacyl-[acyl-carrier-protein] reductase (n-C6:0) (EC 1.1.1.100), encoded by SA38_RS17655.
- (R)-3-Hydroxyhexanoyl-[acyl-carrier protein] -> H2O + trans-Hex-2-enoyl-[acyl-carrier protein] in the cytosol. 3-hydroxyacyl-[acyl-carrier-protein] dehydratase (n-C6:0) (EC 4.2.1.59), no gene assigned.
- H+ + NADH + trans-Hex-2-enoyl-[acyl-carrier protein] -> Hexanoyl-ACP (n-C6:0ACP) + NAD+ in the cytosol. enoyl-[acyl-carrier-protein] reductase (NADH) (n-C6:0) (EC 1.3.1.9), encoded by SA38_RS15650.
- H+ + Hexanoyl-ACP (n-C6:0ACP) + Malonyl-[acyl-carrier protein] -> 3-Oxooctanoyl-[acyl-carrier protein] + acyl carrier protein + CO2 in the cytosol. 3-oxoacyl-[acyl-carrier-protein] synthase (n-C8:0) (EC 2.3.1.41), encoded by (SA38_RS17645 and SA38_RS17665) or SA38_RS08050.
- 3-Oxooctanoyl-[acyl-carrier protein] + H+ + NADPH <-> (R)-3-Hydroxyoctanoyl-[acyl-carrier protein] + NADP+ in the cytosol. 3-oxoacyl-[acyl-carrier-protein] reductase (n-C8:0) (EC 1.1.1.100), encoded by SA38_RS17655.
- (R)-3-Hydroxyoctanoyl-[acyl-carrier protein] -> H2O + trans-Oct-2-enoyl-[acyl-carrier protein] in the cytosol. 3-hydroxyacyl-[acyl-carrier-protein] dehydratase (n-C8:0) (EC 4.2.1.59), no gene assigned.
- H+ + NADH + trans-Oct-2-enoyl-[acyl-carrier protein] -> NAD+ + Octanoyl-ACP (n-C8:0ACP) in the cytosol. enoyl-[acyl-carrier-protein] reductase (NADH) (n-C8:0) (EC 1.3.1.9), encoded by SA38_RS15650.
- H+ + Malonyl-[acyl-carrier protein] + Octanoyl-ACP (n-C8:0ACP) -> 3-Oxodecanoyl-[acyl-carrier protein] + acyl carrier protein + CO2 in the cytosol. 3-oxoacyl-[acyl-carrier-protein] synthase (n-C10:0) (EC 2.3.1.41), encoded by (SA38_RS17645 and SA38_RS17665) or SA38_RS08050.
- 3-Oxodecanoyl-[acyl-carrier protein] + H+ + NADPH <-> (R)-3-Hydroxydecanoyl-[acyl-carrier protein] + NADP+ in the cytosol. 3-oxoacyl-[acyl-carrier-protein] reductase (n-C10:0) (EC 1.1.1.100), encoded by SA38_RS17655.
- (R)-3-Hydroxydecanoyl-[acyl-carrier protein] -> H2O + trans-Dec-2-enoyl-[acyl-carrier protein] in the cytosol. 3-hydroxyacyl-[acyl-carrier-protein] dehydratase (n-C10:0) (EC 4.2.1.59), no gene assigned.
- H+ + NADH + trans-Dec-2-enoyl-[acyl-carrier protein] -> Decanoyl-ACP (n-C10:0ACP) + NAD+ in the cytosol. enoyl-[acyl-carrier-protein] reductase (NADH) (n-C10:0) (EC 1.3.1.9), encoded by SA38_RS15650.
- Decanoyl-ACP (n-C10:0ACP) + H+ + Malonyl-[acyl-carrier protein] -> 3-Oxododecanoyl-[acyl-carrier protein] + acyl carrier protein + CO2 in the cytosol. 3-oxoacyl-[acyl-carrier-protein] synthase (n-C12:0) (EC 2.3.1.41), encoded by (SA38_RS17665 and SA38_RS17645) or SA38_RS08050.
- 3-Oxododecanoyl-[acyl-carrier protein] + H+ + NADPH <-> (R)-3-Hydroxydodecanoyl-[acyl-carrier protein] + NADP+ in the cytosol. 3-oxoacyl-[acyl-carrier-protein] reductase (n-C12:0) (EC 1.1.1.100), encoded by SA38_RS17655.
- (R)-3-Hydroxydodecanoyl-[acyl-carrier protein] -> H2O + trans-Dodec-2-enoyl-[acyl-carrier protein] in the cytosol. 3-hydroxyacyl-[acyl-carrier-protein] dehydratase (n-C12:0) (EC 4.2.1.59), no gene assigned.
- H+ + NADH + trans-Dodec-2-enoyl-[acyl-carrier protein] -> Dodecanoyl-ACP (n-C12:0ACP) + NAD+ in the cytosol. enoyl-[acyl-carrier-protein] reductase (NADH) (n-C12:0) (EC 1.3.1.9), encoded by SA38_RS15650.
- Dodecanoyl-ACP (n-C12:0ACP) + H+ + Malonyl-[acyl-carrier protein] -> 3-Oxotetradecanoyl-[acyl-carrier protein] + acyl carrier protein + CO2 in the cytosol. 3-oxoacyl-[acyl-carrier-protein] synthase (n-C14:0) (EC 2.3.1.41), encoded by (SA38_RS17645 and SA38_RS17665) or SA38_RS08050.
- 3-Oxotetradecanoyl-[acyl-carrier protein] + H+ + NADPH <-> (R)-3-Hydroxytetradecanoyl-[acyl-carrier protein] + NADP+ in the cytosol. 3-oxoacyl-[acyl-carrier-protein] reductase (n-C14:0) (EC 1.1.1.100), encoded by SA38_RS17655.
- (R)-3-Hydroxytetradecanoyl-[acyl-carrier protein] -> H2O + trans-Tetradec-2-enoyl-[acyl-carrier protein] in the cytosol. 3-hydroxyacyl-[acyl-carrier-protein] dehydratase (n-C14:0) (EC 4.2.1.59), no gene assigned.
- H+ + NADH + trans-Tetradec-2-enoyl-[acyl-carrier protein] -> Myristoyl-ACP (n-C14:0ACP) + NAD+ in the cytosol. enoyl-[acyl-carrier-protein] reductase (NADH) (n-C14:0) (EC 1.3.1.9), encoded by SA38_RS15650.
- H+ + Malonyl-[acyl-carrier protein] + Myristoyl-ACP (n-C14:0ACP) -> 3-Oxohexadecanoyl-[acyl-carrier protein] + acyl carrier protein + CO2 in the cytosol. 3-oxoacyl-[acyl-carrier-protein] synthase (n-C16:0) (EC 2.3.1.41), encoded by (SA38_RS17665 and SA38_RS17645) or SA38_RS08050.
- 3-Oxohexadecanoyl-[acyl-carrier protein] + H+ + NADPH <-> R-3-hydroxypalmitoyl-[acyl-carrier protein] + NADP+ in the cytosol. 3-oxoacyl-[acyl-carrier-protein] reductase (n-C16:0) (EC 1.1.1.100), encoded by SA38_RS17655.
- R-3-hydroxypalmitoyl-[acyl-carrier protein] -> H2O + trans-Hexadec-2-enoyl-[acyl-carrier protein] in the cytosol. 3-hydroxyacyl-[acyl-carrier-protein] dehydratase (n-C16:0) (EC 4.2.1.59), no gene assigned.
- H+ + NADH + trans-Hexadec-2-enoyl-[acyl-carrier protein] -> NAD+ + Palmitoyl-ACP (n-C16:0ACP) in the cytosol. enoyl-[acyl-carrier-protein] reductase (NADH) (n-C16:0) (EC 1.3.1.9), encoded by SA38_RS15650.
- H+ + Malonyl-[acyl-carrier protein] + Palmitoyl-ACP (n-C16:0ACP) -> 3-Oxooctadecanoyl-[acyl-carrier protein] + acyl carrier protein + CO2 in the cytosol. 3-oxoacyl-[acyl-carrier-protein] synthase (n-C18:0) (EC 2.3.1.41), encoded by SA38_RS17645 and SA38_RS17665.
- 3-Oxooctadecanoyl-[acyl-carrier protein] + H+ + NADPH <-> (R)-3-Hydroxyoctadecanoyl-[acyl-carrier protein] + NADP+ in the cytosol. 3-oxoacyl-[acyl-carrier-protein] reductase (n-C18:0) (EC 1.1.1.100), encoded by SA38_RS17655.
- (R)-3-Hydroxyoctadecanoyl-[acyl-carrier protein] -> H2O + trans-octadec-2-enoyl-[acyl-carrier protein] in the cytosol. 3-hydroxyacyl-[acyl-carrier-protein] dehydratase (n-C18:0) (EC 4.2.1.59), no gene assigned.
- H+ + NADH + trans-octadec-2-enoyl-[acyl-carrier protein] -> NAD+ + Octadecanoyl-ACP (n-C18:0ACP) in the cytosol. enoyl-[acyl-carrier-protein] reductase (NADH) (n-C18:0) (EC 1.3.1.9), encoded by SA38_RS15650.
- docosanoylcoa + H2O <-> CoA + Behenic acid + H+ in the cytosol. Palmitoyl Coenzyme A Hydrolase, encoded by SA38_RS24835 or WP_000425488.1.
- H2O + tetracosanoyl-CoA (n-C24:0CoA) <-> CoA + H+ + lignocerate in the cytosol. Palmitoyl Coenzyme A Hydrolase (EC 3.1.2.2), encoded by WP_000425488.1 or SA38_RS24835.
- H2O + nervonyl coenzyme A <-> CoA + H+ + nervonate in the cytosol. RE3237, encoded by WP_000425488.1 or SA38_RS24835.
- 11-cis-eicosenoyl-CoA + H2O <-> Eicosenoic acid + CoA + H+ in the cytosol. RE3238, encoded by WP_000425488.1 or SA38_RS24835.
- cis-13-docosenoyl-CoA + H2O <-> CoA + docosenoic acid (C22:1) + H+ in the cytosol. RE3239, encoded by SA38_RS24835 or WP_000425488.1.

Genes: SA38_RS17655, SA38_RS17645, SA38_RS17665, SA38_RS08050, SA38_RS15650, SA38_RS21580, SA38_RS08005, WP_001532413.1, SA38_RS22325, SA38_RS24835, WP_000425488.1